Reactions with no subsystem in an organism or community that the file does not name (part 22 of 167)
Subsystem of consensus_com (YunliEricHsieh/IMIC), a genome-scale metabolic model of an organism or community that the file does not name. It holds 47517 reactions and 12005 genes.

- Chitobiose-c0 + H2O => 2 N-Acetyl-beta-D-glucosamine-c0 in the cytosol_14. chitobiose N-acetylglucosaminohydrolase, no gene assigned.
- H2O + GA2-c0 => N-Acetyl-beta-D-galactosamine-c0 + LacCer-c0 in the cytosol_14. beta-D-Galactosyl-1,4-beta-D-glucosylceramide N-acetylhexosaminohydrolase, no gene assigned.
- ATP + beta-D-Sedoheptulose-c0 => Sedoheptulose 1-phosphate-c0 + ADP in the cytosol_14. ATP:sedoheptulose 1-phosphotransferase, encoded by HLV39_RS02965.
- H2O + Globoside-c0 => N-Acetyl-beta-D-galactosamine-c0 + Trihexosylceramide-c0 in the cytosol_14. Trihexosylceramide N-acetylhexosaminohydrolase, no gene assigned.
- H2O + GM2-c0 => N-Acetyl-beta-D-galactosamine-c0 + GM3-c0 in the cytosol_14. N-Acetyl-D-galactosaminyl-(N-acetylneuraminyl)-D-galactosyl-D- glucosylceramide N-acetylhexosaminohydrolase, no gene assigned.
- H+ + NADH + 5-Methylmaleylacetate-c0 => 2-Methyl-3-oxoadipate-c0 + NAD+ in the cytosol_14. maleylacetate reductase, encoded by HLV39_RS00420 or HLV39_RS00495 or HLV39_RS01365 or HLV39_RS05430 or HLV39_RS06605 or HLV39_RS08530 or HLV39_RS12500 or HLV39_RS13475.
- 2 H+ + Methylselenic acid-c0 + 2 NADPH => Methaneselenol-c0 + 2 NADP+ + 2 H2O in the cytosol_14. methaneselenol:NADP+ oxidoreductase, encoded by HLV39_RS08140.
- 3-oxo-choloyl-CoA-c0 + NAD+ => H+ + NADH + 3-oxo-delta4-cholyl-CoA-c0 in the cytosol_14. BAI3OXO-OXRED-RXN.c, encoded by HLV39_RS12615.
- phosphatidylglycerophosphate (1-18-c0 + H2O => 1-18-c0 + Phosphate in the cytosol_14. RXN-13313.c, no gene assigned.
- N1-Acetylspermine-c0 + O2 + H2O => N1-Acetylspermidine-c0 + Hydrogen peroxide + 3-Aminopropanal-c0 in the cytosol_14. Polyamine oxidase, encoded by HLV39_RS03570.
- H+ + Daidzein-c0 + NADPH => NADP+ + (R)-4',7-dihydroxyisoflavanone-c0 in the cytosol_14. daidzein reductase, encoded by HLV39_RS12615.
- (R)-4',7-dihydroxyisoflavanone-c0 => (S)-4',7-dihydroxyisoflavanone-c0 in the cytosol_14. dihydrodaizein racemase, encoded by HLV39_RS12615.
- (S)-4',7-dihydroxyisoflavanone-c0 => (R)-4',7-dihydroxyisoflavanone-c0 in the cytosol_14. dihydrodaizein racemase, encoded by HLV39_RS12615.
- ethylphosphate-c0 + H2O => Ethanol + Phosphate in the cytosol_14. alkaline phosphatase, encoded by HLV39_RS05110.
- H+ + NADH + DMSO-c0 => Methyl sulfide-c0 + NAD+ + H2O in the cytosol_14. RXN-9739.c, encoded by HLV39_RS05955 and HLV39_RS11455.
- ATP + Ammonia + Undecaprenyl-diphospho-N-acetylmuramoyl-(N-acetylglucosamine)-L-alanyl-D-glutamyl-L-lysyl-D-alanyl-D-alanine-c0 => H+ + ADP + Phosphate + Undecaprenyl-diphospho-N-acetylmuramoyl-(N-acetylglucosamine)-L-alanyl-D-glutaminyl-L-lysyl-D-alanyl-D-alanine-c0 in the cytosol_14. glutamine synthetase, putative, encoded by HLV39_RS14580.
- H+ + DMK-6-c0 + NADPH => NADP+ + DMKH2-6-c0 in the cytosol_14. quinone reductase, encoded by HLV39_RS14850.
- H+ + NADH + DMK-6-c0 => NAD+ + DMKH2-6-c0 in the cytosol_14. quinone reductase, encoded by HLV39_RS14850.
- phosphatidylglycerophosphate (dioctadecanoyl, n-C18-c0 + H2O => phosphatidylglycerol (dioctadecanoyl, n-C18-c0 + Phosphate in the cytosol_14. phosphatidylglycerol phosphatase, no gene assigned.
- 1,2-dipalmitoyl-phosphatidylglycerol-phosphate-c0 + H2O => 1,2-dihexadecanoyl-sn-glycero-3-phospho-(1'-sn-glycerol)-c0 + Phosphate in the cytosol_14. phosphatidylglycerol phosphatase, no gene assigned.
- Phosphatidylglycerophosphate (dihexadec-9-enoyl, n-C16-c0 + H2O => phosphatidylglycerol (dihexadec-9-enoyl, n-C16-c0 + Phosphate in the cytosol_14. phosphatidylglycerol phosphatase, no gene assigned.
- H+ + 3-oxo-delta4,6-cholyl-CoA, 4-c0 + Cholate-c0 => Choloyl-CoA-c0 + 12alpha-Hydroxy-3-oxochola-4,6-dienoate-c0 in the cytosol_14. bile acid CoA-transferase, encoded by HLV39_RS12125.
- H+ + NADH + 12alpha-Hydroxy-3-oxochola-4,6-dienoate-c0 => 12-alpha-hydroxy-3 oxochol-4-enoate-c0 + NAD+ in the cytosol_14. 3-dehydro-bile acid Δ4,6-reductase, encoded by HLV39_RS12615.
- H+ + 3-oxo-delta4,6-7-deoxy-chenodeoxycholoyl-CoA-c0 + Chenodeoxycholate-c0 => Chenodeoxycholoyl-CoA-c0 + 3-oxochol-4,6-dienoate-c0 in the cytosol_14. bile acid CoA-transferase, encoded by HLV39_RS12125.
- H+ + NADH + 3-oxochol-4,6-dienoate-c0 => NAD+ + 3-oxochol-4-en-24-oate-c0 in the cytosol_14. 3-dehydro-bile acid Δ4,6-reductase, encoded by HLV39_RS12615.
- FADH2 + Ubiquinone-8 => H+ + FAD-c0 + Ubiquinol-8 in the cytosol_14. succinate dehyrdogenase_c, encoded by HLX43_08785.
- H+ + NADH + 15-methyl-trans-hexa-dec-2-enoyl-ACP => NAD+ + 15-methyl-hexa-decanoyl-ACP in the cytosol_14. 15-methyl-trans-hexa-dec-2-enoyl-ACP:NAD+ oxidoreductase (A-specific)_c, encoded by HLX43_09645.
- ATP + D-Ribulose => H+ + D-Ribulose 5-phosphate + ADP in the cytosol_14. ATP:D-ribulose 5-phosphotransferase_c, encoded by HLX43_16140 and HLX43_05435.
- Salicin-6P + H2O => Beta D glucose 6 phosphate + Saligenin in the cytosol_14. Salicin 6-phosphate glucohydrolase_c, encoded by HLX43_14275.
- Glycerophosphocholine + H2O => H+ + Glycerol 3-phosphate + Choline in the cytosol_14. sn-Glycero-3-phosphocholine glycerophosphohydrolase_c, encoded by HLX43_06540.
- H+ + NADH + 8-methyl-trans-dec-2-enoyl-ACP => NAD+ + 8-methyl-decanoyl-ACP in the cytosol_14. 8-methyl-trans-dec-2-enoyl-ACP:NAD+ oxidoreductase (A-specific)_c, encoded by HLX43_09645.
- H+ + NADH + 14-methyl-trans-pentadec-2-enoyl-ACP => NAD+ + 14-methyl-pentadecanoyl-ACP in the cytosol_14. 14-methyl-trans-pentadec-2-enoyl-ACP:NAD+ oxidoreductase (A-specific)_c, encoded by HLX43_09645.
- H+ + NADH + 10-methyl-trans-undec-2-enoyl-ACP => NAD+ + 10-methyl-undecanoyl-ACP in the cytosol_14. 10-methyl-trans-undec-2-enoyl-ACP:NAD+ oxidoreductase (A-specific)_c, encoded by HLX43_09645.
- H+ + NADH + 6-methyl-trans-hept-2-enoyl-ACP => NAD+ + 6-methyl-heptanoyl-ACP in the cytosol_14. 6-methyl-trans-hept-2-enoyl-ACP:NAD+ oxidoreductase (A-specific)_c, encoded by HLX43_09645.
- Brachiose + H2O => 2 D-Glucose in the cytosol_14. Isomaltose 6-alpha-D-glucanohydrolase_c, encoded by HLX43_00700.
- 2',3'-Cyclic CMP + H2O => H+ + 3'-CMP in the cytosol_14. 2',3'-Cyclic CMP 3'-nucleotidohydrolase_c, encoded by HLX43_00560.
- ATP + Lipoate => Diphosphate + Lipoyl-AMP in the cytosol_14. ATP:lipoate adenylyltransferase_c, encoded by HLX43_15110.
- 2',3'-Cyclic UMP + H2O => H+ + 3'-UMP in the cytosol_14. 2',3'-Cyclic UMP 3'-nucleotidohydrolase_c, encoded by HLX43_00560.
- 2-Acyl-sn-glycero-3-phosphoglycerol tetradec-7-enoyl + H2O => H+ + Glycerophosphoglycerol + tetradecenoate in the cytosol_14. Lysophospholipase L2 (2-acylglycerophosphoglycerol, n-C14:1)_c, encoded by HLX43_05550 and HLX43_10350.
- CO2 + 2 ATP + Ammonia + H2O => 3 H+ + Carbamoyl phosphate + 2 ADP + Phosphate in the cytosol_14. Carbon-dioxide:ammonia ligase (ADP-forming,carbamate-phosphorylating)_c, encoded by HLX43_07875.
- ATP + 1-Deoxy-D-xylulose => H+ + ADP + 1-deoxy-D-xylulose 5-phosphate in the cytosol_14. RXN0-382.c_c, encoded by HLX43_06580 and HLX43_06610.
- H+ + NADH + 11-methyl-trans-dodec-2-enoyl-ACP => NAD+ + 11-methyl-dodecanoyl-ACP in the cytosol_14. 11-methyl-trans-dodec-2-enoyl-ACP:NAD+ oxidoreductase (A-specific)_c, encoded by HLX43_09645.
- Salicin-6P + H2O => D-Glucose 6-phosphate + Saligenin in the cytosol_14. 6-phospho-beta-glucosidase_c, encoded by HLX43_14275.
- UppppU + H2O => H+ + UTP + UMP in the cytosol_14. P1,P4-bis(5'-uridyl)-tetraphosphate uridylohydrolase_c, encoded by HLX43_09640.
- 2-Acyl-sn-glycero-3-phosphoethanolamine tetradec-7-enoyl + H2O => H+ + Glycerophosphoethanolamine + tetradecenoate in the cytosol_14. Lysophospholipase L2 (2-acylglycerophosphoethanolamine, n-C14:1)_c, encoded by HLX43_05550 and HLX43_10350.
- H+ + NADH + 10-methyl-trans-dodec-2-enoyl-ACP => NAD+ + 10-methyl-dodecanoyl-ACP in the cytosol_14. 10-methyl-trans-dodec-2-enoyl-ACP:NAD+ oxidoreductase (A-specific)_c, encoded by HLX43_09645.
- 2-Amino-3-carboxymuconate semialdehyde => Quinolinate + H2O in the cytosol_14. R04293_c, no gene assigned.
- Cbl-c0 + ATP => Calomide-c0 + Inorganic triphosphate in the cytosol_14. ATP:cob(I)alamin Co-beta-adenosyltransferase_c, encoded by HLX43_06150.
- 2',3'-Cyclic AMP + H2O => H+ + 3'-AMP in the cytosol_14. 2',3'-Cyclic AMP 3'-nucleotidohydrolase_c, encoded by HLX43_00560.
- H+ + NADH + 4-methyl-trans-pent-2-enoyl-ACP => NAD+ + 4-methyl-pentanoyl-ACP in the cytosol_14. 4-methyl-trans-pent-2-enoyl-ACP:NAD+ oxidoreductase (A-specific)_c, encoded by HLX43_09645.
- H+ + NADH + 12-methyl-trans-tridec-2-enoyl-ACP => NAD+ + 12-methyl-tridecanoyl-ACP in the cytosol_14. 12-methyl-trans-tridec-2-enoyl-ACP:NAD+ oxidoreductase (A-specific)_c, encoded by HLX43_09645.
- 2',3'-Cyclic GMP + H2O => H+ + Gp in the cytosol_14. 2',3'-Cyclic GMP 3'-nucleotidohydrolase_c, encoded by HLX43_00560.
- H+ + NADH + 14-methyl-trans-hexa-dec-2-enoyl-ACP => NAD+ + 14-methyl-hexa-decanoyl-ACP in the cytosol_14. 14-methyl-trans-hexa-dec-2-enoyl-ACP:NAD+ oxidoreductase (A-specific)_c, encoded by HLX43_09645.
- 2-tetradec-7-enoyl-sn-glycerol 3-phosphate + H2O => 2 H+ + Glycerol 3-phosphate + tetradecenoate in the cytosol_14. Lysophospholipase L2 (2-acylglycerophosphotidate, n-C14:1)_c, encoded by HLX43_05550 and HLX43_10350.
- H+ + NADH + 4-methyl-trans-hex-2-enoyl-ACP => NAD+ + 4-methyl-hexanoyl-ACP in the cytosol_14. 4-methyl-trans-hex-2-enoyl-ACP:NAD+ oxidoreductase (A-specific)_c, encoded by HLX43_09645.
- cellobiose 6-phoshate-c0 + H2O => D-Glucose 6-phosphate + D-Glucose in the cytosol_14. 6-phospho-beta-D-glucosyl-(1->4)-D-glucose 6-phosphoglucohydrolase_c, encoded by HLX43_14275.
- H+ + NADH + 8-methyl-trans-non-2-enoyl-ACP => NAD+ + 8-methyl-nonanoyl-ACP in the cytosol_14. 8-methyl-trans-non-2-enoyl-ACP:NAD+ oxidoreductase (A-specific)_c, encoded by HLX43_09645.
- Dihydrothymine + H2O => H+ + 3-Ureidoisobutyrate in the cytosol_14. 5,6-Dihydrothymine amidohydrolase_c, encoded by HLX43_05070.
- H+ + NADH + 5-methyl-trans-hex-2-enoyl-ACP => NAD+ + 5-methyl-hexanoyl-ACP in the cytosol_14. 5-methyl-trans-hex-2-enoyl-ACP:NAD+ oxidoreductase (A-specific)_c, encoded by HLX43_09645.
- Diphosphate + Carboxyadenylated-MPT-synthases => ATP + MPT-Synthases in the cytosol_14. adenylyltransferase and sulfurtransferase MOCS3_c, encoded by HLX43_08255.
- Molybdopterin + 2 MPT-Synthases => Precursor Z + H2O + 2 Thiocarboxylated-MPT-synthases in the cytosol_14. thiocarboxylated molybdopterin synthase:cyclic pyranopterin monophosphate sulfurtransferase_c, encoded by HLX43_08270.
- H+ + Adenylated molybdopterin + Molybdate => Molybdoenzyme molybdenum cofactor + AMP + H2O in the cytosol_14. adenylyl-molybdopterin:molybdate molybdate transferase (AMP-forming)_c, encoded by HLX43_08280.
- Diphosphate + Adenylated-ThiS-Proteins-c0 => ATP + Thi-S-c0 in the cytosol_14. ATP:[ThiS] adenylyltransferase_c, encoded by HLX43_15070.
- 2 ADP => ATP + AMP in the cytosol_14. Adenylate kinase, encoded by HLV39_RS13795.
- GDP + ADP => GTP + AMP in the cytosol_14. Adentylate kinase (GTP), encoded by HLV39_RS13795.
- GDP + ADP => GMP + ATP in the cytosol_14. Guanylate kinase (GMP:ATP), encoded by HLV39_RS15415.
- GTP + ADP => GDP + ATP in the cytosol_14. Nucleoside-diphosphate kinase (ATP:GDP), encoded by HLV39_RS04345 or HLV39_RS13795.
- Ammonia + H2O => H+ + Ammonium hydroxide in the cytosol_14. NH4OH dissociation, no gene assigned.
- UDP + ADP => UMP + ATP in the cytosol_14. UMP kinase, encoded by HLV39_RS04745 or HLV39_RS12020.
- Diphosphate + ADP => Inorganic triphosphate + AMP in the cytosol_14. adenylate kinase (Inorganic triphosphate)_c, encoded by HLX43_01600.
- H2O + MNXM728642 => 2 MNXM1 + MNXM1105858 + MNXM1137670 in the cytosol_3. MNXR154116_c3, encoded by HLX45_10280.
- MNXM5 + MNXM1105858 => MNXM1 + MNXM738702 + MNXM1104491 in the cytosol_3. MNXR192434_c3, no gene assigned.
- H2O + MNXM1104491 => MNXM1 + MNXM734080 in the cytosol_3. MNXR188641_c3, encoded by HLX45_08440 or HLX45_13585.
- MNXM1 + MNXM10 + MNXM1526 => MNXM2861 + MNXM8 in the cytosol_3. MNXR94691_c3, encoded by HLX45_11055.
- MNXM2861 + MNXM8 => MNXM1 + MNXM10 + MNXM1526 in the cytosol_3. MNXR94691_c3_r, encoded by HLX45_11055.
- MNXM1 + MNXM10 + MNXM114283 => MNXM8 + MNXM341 in the cytosol_3. MNXR94785_c3, no gene assigned.
- MNXM8 + MNXM341 => MNXM1 + MNXM10 + MNXM963 in the cytosol_3. MNXR107148_c3, encoded by HLX45_04380.
- MNXM1 + MNXM10 + MNXM1104266 + MNXM75 => MNXM8 + MNXM727276 + MNXM1137654 in the cytosol_3. MNXR154160_c3, encoded by HLX45_11400.
- MNXM8 + MNXM727276 + MNXM1137654 => MNXM1 + MNXM10 + MNXM1104266 + MNXM75 in the cytosol_3. MNXR154160_c3_r, encoded by HLX45_13265.
- MNXM10 + MNXM473 => MNXM8 + MNXM1093929 in the cytosol_3. MNXR154175_c3, encoded by HLX45_13535.
- MNXM8 + MNXM1093929 => MNXM10 + MNXM473 in the cytosol_3. MNXR154175_c3_r, encoded by HLX45_01700 or HLX45_09640 or HLX45_11805.
- MNXM1 + MNXM10 + MNXM1104270 => MNXM8 + MNXM1104300 in the cytosol_3. MNXR152811_c3, encoded by HLX45_04305.
- MNXM1104266 + MNXM1104300 => MNXM727276 + MNXM1104699 in the cytosol_3. MNXR152737_c3, encoded by HLX45_01700 or HLX45_09640 or HLX45_11805.
- MNXM1 + MNXM10 + MNXM1104699 => MNXM8 + MNXM1104721 in the cytosol_3. MNXR188200_c3, encoded by HLX45_01695.
- MNXM1104721 => H2O + MNXM1104717 in the cytosol_3. MNXR153431_c3, encoded by HLX45_06060 or HLX45_11790 or HLX45_12285 or HLX45_12980.
- MNXM1 + MNXM738702 + MNXM1104717 => MNXM5 + MNXM1103616 in the cytosol_3. MNXR149721_c3, encoded by HLX45_13265.
- MNXM1104266 + MNXM1103616 => MNXM727276 + MNXM1093448 in the cytosol_3. MNXR190498_c3, encoded by HLX45_09640 or HLX45_11805.
- MNXM1 + MNXM10 + MNXM1093448 => MNXM8 + MNXM1104724 in the cytosol_3. MNXR145162_c3, encoded by HLX45_01695.
- MNXM1104724 => H2O + MNXM1106007 in the cytosol_3. MNXR153432_c3, encoded by HLX45_11790 or HLX45_12285.
- MNXM1 + MNXM738702 + MNXM1106007 => MNXM5 + MNXM1093479 in the cytosol_3. MNXR192338_c3, encoded by HLX45_06465 or HLX45_06470 or HLX45_07595.
- MNXM1104266 + MNXM1093479 => MNXM727276 + MNXM1104685 in the cytosol_3. MNXR190501_c3, encoded by HLX45_01700.
- MNXM1 + MNXM10 + MNXM1104685 => MNXM8 + MNXM1104681 in the cytosol_3. MNXR188203_c3, encoded by HLX45_01695.
- MNXM1104681 => H2O + MNXM1104631 in the cytosol_3. MNXR153436_c3, encoded by HLX45_06060 or HLX45_12980.
- MNXM1 + MNXM738702 + MNXM1104631 => MNXM5 + MNXM1092836 in the cytosol_3. MNXR148962_c3, encoded by HLX45_01695.
- MNXM1104266 + MNXM1092836 => MNXM727276 + MNXM1104695 in the cytosol_3. MNXR190103_c3, encoded by HLX45_09640 or HLX45_11805.
- MNXM1 + MNXM10 + MNXM1104695 => MNXM8 + MNXM1104711 in the cytosol_3. MNXR188205_c3, encoded by HLX45_01695 or HLX45_06705.
- MNXM1104711 => H2O + MNXM1104661 in the cytosol_3. MNXR153439_c3, encoded by HLX45_06060 or HLX45_11790 or HLX45_12285 or HLX45_12980.
- MNXM1 + MNXM738702 + MNXM1104661 => MNXM5 + MNXM1104435 in the cytosol_3. MNXR190551_c3, encoded by HLX45_10505.
- MNXM1104266 + MNXM1104435 => MNXM727276 + MNXM1103776 in the cytosol_3. MNXR190503_c3, encoded by HLX45_01700 or HLX45_09640 or HLX45_11805.
- MNXM1 + MNXM10 + MNXM1103776 => MNXM8 + MNXM1104726 in the cytosol_3. MNXR188207_c3, encoded by HLX45_04485.
- MNXM1104726 => H2O + MNXM1104173 in the cytosol_3. MNXR105373_c3, encoded by HLX45_11790 or HLX45_12285.
- MNXM1 + MNXM738702 + MNXM1104173 => MNXM5 + MNXM1104283 in the cytosol_3. MNXR105364_c3, encoded by HLX45_10735.
- MNXM1104266 + MNXM1104283 => MNXM727276 + MNXM1104713 in the cytosol_3. MNXR190505_c3, encoded by HLX45_04305.
- MNXM1 + MNXM10 + MNXM1104713 => MNXM8 + MNXM1106166 in the cytosol_3. MNXR192518_c3, encoded by HLX45_01695.
- MNXM1106166 => H2O + MNXM1104633 in the cytosol_3. MNXR192055_c3, encoded by HLX45_06060 or HLX45_09630 or HLX45_12285 or HLX45_12980.
- MNXM1 + MNXM738702 + MNXM1104633 => MNXM5 + MNXM1106160 in the cytosol_3. MNXR152845_c3, encoded by HLX45_03765 or HLX45_07725 or HLX45_07730 or HLX45_09900 or HLX45_15860.
- MNXM8 + MNXM1106160 => MNXM1 + MNXM10 + MNXM1104633 in the cytosol_3. MNXR152824_c3, encoded by HLX45_06710 or HLX45_09635.
- MNXM1 + MNXM10 + MNXM435 => MNXM8 + MNXM89612 in the cytosol_3. MNXR95709_c3, encoded by HLX45_03775 or HLX45_13265.
- MNXM8 + MNXM89612 => MNXM1 + MNXM10 + MNXM460 in the cytosol_3. MNXR100326_c3, encoded by HLX45_02885 and HLX45_02890 and HLX45_02895.
- MNXM1 + MNXM10 + MNXM75 => MNXM8 + MNXM1108092 in the cytosol_3. MNXR95725_c3, encoded by HLX45_04325 or HLX45_07550.
- MNXM5 + MNXM1108092 => MNXM1 + MNXM738702 + MNXM75 in the cytosol_3. MNXR95726_c3, encoded by HLX45_04325 or HLX45_07550.
- MNXM1 + MNXM1526 + MNXM738702 => MNXM2861 + MNXM5 in the cytosol_3. MNXR123302_c3, spontaneous (no gene).
- MNXM2861 + MNXM5 => MNXM1 + MNXM1526 + MNXM738702 in the cytosol_3. MNXR123302_c3_r, spontaneous (no gene).
- MNXM1 + MNXM738702 + MNXM732880 => MNXM2861 + MNXM5 in the cytosol_3. MNXR153794_c3, no gene assigned.
- MNXM2861 + MNXM5 => MNXM1 + MNXM738702 + MNXM732880 in the cytosol_3. MNXR153794_c3_r, no gene assigned.
- 2 MNXM1 + MNXM738702 + MNXM957 => MNXM5 + MNXM114 in the cytosol_3. MNXR106884_c3, encoded by HLX45_09030.
- MNXM114 + MNXM1105936 => MNXM1 + MNXM1105762 + MNXM1105060 in the cytosol_3. MNXR192607_c3, encoded by HLX45_11000.
- 2 H2O + MNXM8 + MNXM1105060 => MNXM1 + MNXM10 + MNXM741173 in the cytosol_3. MNXR102301_c3, encoded by HLX45_09235.
- MNXM1 + MNXM821 + MNXM10 => MNXM8 + MNXM6396 in the cytosol_3. MNXR95727_c3, no gene assigned.
- MNXM8 + MNXM6396 => MNXM1 + MNXM821 + MNXM10 in the cytosol_3. MNXR95727_c3_r, encoded by HLX45_01400 or HLX45_13045.
- MNXM1 + MNXM10 + MNXM1744 => MNXM90191 + MNXM8 in the cytosol_3. MNXR95790_c3, encoded by HLX45_04175.
- H2O + MNXM8 + MNXM479 => 2 MNXM1 + MNXM10 + MNXM735208 in the cytosol_3. MNXR95004_c3, no gene assigned.
- MNXM1 + MNXM10 + MNXM1106 => MNXM8 + MNXM1107675 in the cytosol_3. MNXR192398_c3, encoded by HLX45_07175.
- MNXM3 + MNXM1107675 + MNXM877 => MNXM1 + MNXM9 + MNXM40333 + MNXM1103715 in the cytosol_3. MNXR152869_c3, encoded by HLX45_14150.
- H2O + MNXM1103715 => MNXM1107675 + MNXM877 in the cytosol_3. MNXR152875_c3, encoded by HLX45_00830 or HLX45_08840.
- MNXM1107675 + MNXM877 => H2O + MNXM1103715 in the cytosol_3. MNXR152875_c3_r, encoded by HLX45_10700.
- MNXM3 + MNXM1103715 => MNXM1 + MNXM40333 + MNXM1104880 in the cytosol_3. MNXR190597_c3, encoded by HLX45_03985 or HLX45_06570.
- MNXM1104880 + MNXM1103553 => MNXM11 + MNXM1101279 in the cytosol_3. MNXR190513_c3, encoded by HLX45_04325 or HLX45_07550 or HLX45_11055.
- MNXM1101279 + MNXM729592 => MNXM1 + MNXM1101285 + MNXM1104551 in the cytosol_3. MNXR152878_c3, encoded by HLX45_11630 or HLX45_01410.
- MNXM3 + MNXM1101285 => MNXM40333 + MNXM1103285 in the cytosol_3. MNXR188119_c3, encoded by HLX45_12840.
- MNXM3 + MNXM1103285 => MNXM40333 + MNXM1103553 in the cytosol_3. MNXR190718_c3, encoded by HLX45_02810.
- MNXM728294 + MNXM1103553 => MNXM40333 + MNXM1103285 in the cytosol_3. MNXR190581_c3, encoded by HLX45_07935.
- MNXM1103285 + MNXM741334 => H2O + MNXM729076 + MNXM436 in the cytosol_3. MNXR146320_c3, encoded by HLX45_02905 or (HLX45_11180 and HLX45_13475).
- MNXM3 + MNXM436 => MNXM40333 + MNXM344 in the cytosol_3. MNXR96118_c3, encoded by HLX45_02810.
- MNXM8 + MNXM344 => MNXM1 + MNXM5 + MNXM436 in the cytosol_3. MNXR101885_c3, encoded by HLX45_02600.
- MNXM1 + MNXM20 + MNXM799 => MNXM23 + MNXM13 + MNXM727527 in the cytosol_3. MNXR151575_c3, no gene assigned.
- MNXM1105983 + H2O + MNXM3 + MNXM13 => 2 MNXM1 + MNXM9 + MNXM40333 + MNXM737371 in the cytosol_3. MNXR136160_c3, encoded by HLX45_04570 or HLX45_12455 or (HLX45_04560 and HLX45_04570 and HLX45_12455) or (HLX45_04570 and HLX45_07870 and HLX45_12455).
- MNXM1 + MNXM738702 + MNXM963 => MNXM5 + MNXM341 in the cytosol_3. MNXR95065_c3, encoded by HLX45_01825.
- MNXM3 + MNXM341 => MNXM1 + MNXM40333 + MNXM734080 in the cytosol_3. MNXR100390_c3, encoded by HLX45_03290 or HLX45_10240.
- MNXM23 + MNXM1 + MNXM159 => MNXM13 + MNXM726902 in the cytosol_3. MNXR151587_c3, encoded by HLX45_09020 and HLX45_09025.
- H2O + MNXM13 => MNXM1 + MNXM60 in the cytosol_3. MNXR100482_c3, encoded by HLX45_07265.
- 2 MNXM23 + MNXM1 => MNXM1103847 + MNXM13 in the cytosol_3. MNXR146819_c3, encoded by HLX45_09020.
- MNXM1103847 => MNXM1091741 in the cytosol_3. MNXR153855_c3, no gene assigned.
- MNXM1 + MNXM738702 + MNXM1091741 => MNXM5 + MNXM734 in the cytosol_3. MNXR159018_c3_r, encoded by HLX45_01880.
- MNXM5 + MNXM664 => MNXM1 + MNXM738702 + MNXM1467 in the cytosol_3. MNXR95421_c3, encoded by HLX45_04210 and HLX45_06125.
- MNXM1 + MNXM10 + MNXM1467 => MNXM8 + MNXM1137654 in the cytosol_3. MNXR195416_c3, no gene assigned.
- MNXM8 + MNXM107505 => MNXM1 + MNXM10 + MNXM577 in the cytosol_3. MNXR136831_c3, no gene assigned.
- MNXM1 + MNXM10 + MNXM606 => H2O + MNXM8 + MNXM132 in the cytosol_3. MNXR97524_c3, encoded by HLX45_03620 or HLX45_09050.
- MNXM132 + MNXM83 => MNXM11 + MNXM100 in the cytosol_3. MNXR97512_c3, encoded by HLX45_14825.
- MNXM83 + MNXM100 => MNXM11 + MNXM1103344 in the cytosol_3. MNXR191085_c3, encoded by HLX45_12700.
- H2O + MNXM249 + MNXM1103344 => MNXM11 + MNXM1107744 in the cytosol_3. MNXR115959_c3, encoded by HLX45_09720 or HLX45_13730.
- MNXM11 + MNXM1103557 => MNXM1104453 + MNXM235 in the cytosol_3. MNXR188600_c3, encoded by HLX45_06090.
- MNXM168 + MNXM1104453 => MNXM11 + MNXM728294 in the cytosol_3. MNXR190607_c3, encoded by HLX45_10700.
- H2O + MNXM11 => MNXM1 + 2 MNXM9 in the cytosol_3. MNXR145285_c3, encoded by HLX45_06850.
- MNXM23 + MNXM1 + MNXM256 => MNXM13 + MNXM148281 in the cytosol_3. MNXR95272_c3, encoded by HLX45_10570.
- MNXM13 + MNXM92663 => MNXM1 + MNXM20 + MNXM256 in the cytosol_3. MNXR102244_c3, encoded by HLX45_00110.
- MNXM1 + MNXM9 + MNXM726234 => MNXM740692 + MNXM147470 in the cytosol_3. MNXR95395_c3, no gene assigned.
- MNXM147470 + MNXM66 => MNXM1 + MNXM9 + MNXM1103432 in the cytosol_3. MNXR95869_c3, encoded by HLX45_11885.
- MNXM726234 + MNXM1103432 => MNXM740692 + MNXM90509 in the cytosol_3. MNXR95558_c3, encoded by HLX45_03545.
- MNXM3 + MNXM1107981 + MNXM740692 => MNXM11 + MNXM728294 + MNXM162426 in the cytosol_3. MNXR95141_c3, no gene assigned.
- MNXM11 + MNXM1107898 => MNXM1 + MNXM9 + MNXM1106095 in the cytosol_3. MNXR107297_c3, encoded by HLX45_00115.
- MNXM1106095 => MNXM77 + MNXM739945 in the cytosol_3. MNXR153517_c3, encoded by HLX45_07015 or HLX45_13915.
- MNXM23 + MNXM1 + MNXM739945 => MNXM13 + MNXM622 in the cytosol_3. MNXR153416_c3, encoded by HLX45_06060 or HLX45_12980.
- MNXM1 + MNXM13 + MNXM1104266 + 2 MNXM169 => MNXM23 + MNXM727276 + 2 MNXM178 in the cytosol_3. MNXR135089_c3, no gene assigned.
- MNXM727276 + MNXM159 + 2 MNXM178 => MNXM1 + MNXM13 + MNXM1106156 + 2 MNXM169 in the cytosol_3. MNXR189515_c3, encoded by HLX45_10505.
- H2O + MNXM1106156 + MNXM46 => MNXM1 + MNXM727276 + MNXM741276 in the cytosol_3. MNXR189719_c3, encoded by HLX45_09960.
- MNXM1 + MNXM9 + MNXM162426 => MNXM740692 + MNXM147614 in the cytosol_3. MNXR95397_c3, encoded by HLX45_03795.
- MNXM147614 + MNXM66 => MNXM1 + MNXM9 + MNXM91053 in the cytosol_3. MNXR95871_c3, encoded by HLX45_12950.
- MNXM1 + MNXM9 + MNXM89949 => MNXM740692 + MNXM147482 in the cytosol_3. MNXR95399_c3, encoded by HLX45_11400 or HLX45_15585.
- MNXM147482 + MNXM66 => MNXM1 + MNXM9 + MNXM91047 in the cytosol_3. MNXR95873_c3, encoded by HLX45_12950.
- H2O + MNXM1 + MNXM168 => MNXM729302 + MNXM732487 in the cytosol_3. MNXR152871_c3, encoded by HLX45_07935.
- MNXM337 + MNXM729302 => MNXM23 + H2O + MNXM1 + MNXM188 in the cytosol_3. MNXR152986_c3, encoded by HLX45_11885.
- MNXM1104453 + MNXM188 => MNXM11 + MNXM1489 in the cytosol_3. MNXR190678_c3, encoded by HLX45_07210 and HLX45_07215.
- MNXM11 + MNXM735133 => MNXM3 + MNXM268 in the cytosol_3. MNXR107947_c3, encoded by HLX45_06820.
- MNXM20 + MNXM268 => MNXM741173 + MNXM263 in the cytosol_3. MNXR95160_c3, encoded by HLX45_01215 or HLX45_01935 or HLX45_07625.
- MNXM1 + MNXM8 + MNXM727276 + MNXM263 => MNXM10 + MNXM13 + MNXM1104451 in the cytosol_3. MNXR190426_c3, encoded by HLX45_01240 or HLX45_01635 or HLX45_12265.
- MNXM1 + MNXM10 + MNXM728588 => MNXM8 + MNXM90185 in the cytosol_3. MNXR97867_c3, encoded by HLX45_06060 or HLX45_11790 or HLX45_12285 or HLX45_12980.
- H2O + MNXM8 + MNXM422 => 2 MNXM1 + MNXM10 + MNXM192 in the cytosol_3. MNXR95191_c3, encoded by HLX45_06810.
- MNXM1 + MNXM10 + MNXM1103802 => MNXM8 + MNXM726352 in the cytosol_3. MNXR145158_c3, encoded by HLX45_01695.
- MNXM726352 => H2O + MNXM1104270 in the cytosol_3. MNXR147975_c3, encoded by HLX45_06060 or HLX45_12980.
- MNXM1 + MNXM738702 + MNXM1104270 => MNXM5 + MNXM1104300 in the cytosol_3. MNXR173817_c3, encoded by HLX45_09650.
- MNXM1104300 + MNXM1105936 => MNXM1104270 + MNXM1105762 in the cytosol_3. MNXR192394_c3, encoded by HLX45_01430 or HLX45_06710 or HLX45_09635.
- MNXM1104270 + MNXM1105762 => MNXM1 + MNXM1104300 + MNXM1105937 in the cytosol_3. MNXR192395_c3, encoded by HLX45_13830.
- MNXM1104300 => MNXM1104531 in the cytosol_3. MNXR145280_c3, encoded by HLX45_15885.
- MNXM735438 + 2 MNXM1104531 => 2 H2O + 2 MNXM1104781 in the cytosol_3. MNXR190547_c3, encoded by HLX45_15885.
- H2O + MNXM1 + MNXM1104781 => MNXM726150 in the cytosol_3. MNXR151686_c3, encoded by HLX45_06060 or HLX45_11790 or HLX45_12285 or HLX45_12980.
- H2O + MNXM726150 => 2 MNXM1 + MNXM727276 + MNXM1105921 in the cytosol_3. MNXR151621_c3, encoded by HLX45_05815.
- MNXM8 + MNXM1105921 => MNXM1 + MNXM10 + MNXM1105058 in the cytosol_3. MNXR100553_c3, encoded by HLX45_09630.
- MNXM1 + MNXM735438 + MNXM10 + MNXM735208 => H2O + MNXM8 + MNXM645 in the cytosol_3. MNXR151627_c3, encoded by HLX45_08555.
- MNXM735438 + MNXM645 => MNXM1 + MNXM730492 in the cytosol_3. MNXR152601_c3, encoded by HLX45_05300.
- MNXM1 + MNXM1102072 => MNXM13 + MNXM1103325 in the cytosol_3. MNXR190583_c3, encoded by HLX45_09950.
- MNXM1103325 + MNXM118 => MNXM1 + MNXM124 + MNXM1101977 in the cytosol_3. MNXR190686_c3, encoded by HLX45_15850.
- H2O + MNXM1101977 => MNXM168 + MNXM729972 in the cytosol_3. MNXR191995_c3, encoded by HLX45_03240.
- MNXM168 + MNXM1103205 => MNXM9 + MNXM1105760 in the cytosol_3. MNXR133777_c3_r, encoded by HLX45_12130 or HLX45_12665.
- MNXM3 + MNXM1105760 => MNXM1 + MNXM728294 + MNXM40333 in the cytosol_3. MNXR190585_c3, encoded by HLX45_11420.
- MNXM1 + MNXM738702 + MNXM435 => MNXM5 + MNXM89612 in the cytosol_3. MNXR95711_c3, encoded by HLX45_03325 or HLX45_04315.
- H2O + MNXM5 + MNXM518 => 2 MNXM1 + MNXM738702 + MNXM383 in the cytosol_3. MNXR95746_c3, encoded by HLX45_01400 or HLX45_11055 or HLX45_11450 or HLX45_13045.
- 2 H2O + 2 MNXM1 + MNXM584 => MNXM13 + 2 MNXM729302 + MNXM733673 in the cytosol_3. MNXR95768_c3, encoded by HLX45_04600 or HLX45_05810 or HLX45_07520 or HLX45_13765.
- H2O + MNXM3 + MNXM13 + MNXM117 => 2 MNXM1 + MNXM9 + MNXM40333 + MNXM1122 in the cytosol_3. MNXR124092_c3, encoded by HLX45_06190 or HLX45_11600.
- MNXM1 + MNXM738702 + MNXM310 => MNXM5 + MNXM1744 in the cytosol_3. MNXR95788_c3, encoded by HLX45_14315.
- H2O + MNXM5 + MNXM75 => 2 MNXM1 + MNXM738702 + MNXM26 in the cytosol_3. MNXR95750_c3, encoded by HLX45_02140.
- H2O + MNXM1 + MNXM8868 => MNXM1105732 + MNXM738804 in the cytosol_3. MNXR137141_c3, encoded by HLX45_02925.
- H2O + MNXM8 + MNXM1105732 => MNXM23 + MNXM1 + MNXM10 + MNXM729302 in the cytosol_3. MNXR154530_c3, encoded by HLX45_12455.
- MNXM1 + MNXM10 + MNXM361 => MNXM8 + MNXM353 in the cytosol_3. MNXR100735_c3, encoded by HLX45_15130.
- MNXM1104266 + MNXM353 => MNXM727276 + MNXM739518 in the cytosol_3. MNXR145260_c3, encoded by HLX45_15130.
- MNXM727276 + MNXM725895 => MNXM740692 + MNXM4930 in the cytosol_3. MNXR152615_c3, encoded by HLX45_06600.
- MNXM740692 + MNXM4930 => MNXM727276 + MNXM725895 in the cytosol_3. MNXR152615_c3_r, encoded by HLX45_06600.
- MNXM725895 => H2O + MNXM728588 in the cytosol_3. MNXR152639_c3, encoded by HLX45_06600.
- MNXM727276 + MNXM1105939 => MNXM1104774 + MNXM1104266 in the cytosol_3. MNXR190462_c3, encoded by HLX45_05430.
- MNXM1104266 + MNXM729595 => MNXM1103802 + MNXM26 in the cytosol_3. MNXR190492_c3, encoded by HLX45_01700 or HLX45_09640 or HLX45_11805.
- H2O + MNXM1104266 + MNXM1103802 => MNXM1 + MNXM727276 + MNXM1104235 in the cytosol_3. MNXR145223_c3, encoded by HLX45_03490 or HLX45_10995.
- MNXM1104235 => MNXM1104266 + MNXM729595 in the cytosol_3. MNXR145225_c3, encoded by HLX45_06500 or HLX45_07740 or (HLX45_06500 and HLX45_07735) or (HLX45_07735 and HLX45_07740).
- MNXM1104266 + MNXM730252 => MNXM727276 + MNXM1104695 in the cytosol_3. MNXR152738_c3, encoded by HLX45_01700.
- MNXM727276 + MNXM1104695 => MNXM1104266 + MNXM1092836 in the cytosol_3. MNXR190103_c3_r, encoded by HLX45_09640 or HLX45_11805.
- MNXM1092836 + MNXM1105936 => MNXM1105762 + MNXM1104631 in the cytosol_3. MNXR192174_c3, encoded by HLX45_06710 or HLX45_09635 or HLX45_11755.
- MNXM1 + MNXM10 + MNXM1104631 => MNXM8 + MNXM730252 in the cytosol_3. MNXR152816_c3_r, encoded by HLX45_06465 or HLX45_06470.
- MNXM8 + MNXM730252 => MNXM1 + MNXM10 + MNXM1104631 in the cytosol_3. MNXR152816_c3, encoded by HLX45_06465 or HLX45_06470.
- MNXM1 + MNXM10 + MNXM147794 => MNXM8 + MNXM147789 in the cytosol_3. MNXR100745_c3, encoded by HLX45_06810.
- MNXM147789 => H2O + MNXM732308 in the cytosol_3. MNXR105198_c3, encoded by HLX45_07810.
- MNXM1105762 + MNXM732308 => MNXM1105936 + MNXM733470 in the cytosol_3. MNXR105196_c3_r, no gene assigned.
- MNXM1103616 + MNXM1105936 => MNXM1105762 + MNXM1104717 in the cytosol_3. MNXR192172_c3, encoded by HLX45_06710 or HLX45_09635.
- MNXM1 + MNXM10 + MNXM1104717 => MNXM8 + MNXM1103616 in the cytosol_3. MNXR151211_c3, encoded by HLX45_05390 or HLX45_06040 or HLX45_07695 or HLX45_08895 or HLX45_09665 or HLX45_10280 or HLX45_12970 or HLX45_14965 or HLX45_15585.
- MNXM1 + MNXM1103616 + MNXM1105937 => MNXM1105762 + MNXM1104717 in the cytosol_3. MNXR192173_c3, no gene assigned.
- MNXM1105762 + MNXM1104717 => MNXM1103616 + MNXM1105936 in the cytosol_3. MNXR192172_c3_r, encoded by HLX45_06710 or HLX45_09635.
- MNXM1093479 + MNXM1105936 => MNXM1105762 + MNXM1106007 in the cytosol_3. MNXR152808_c3, encoded by HLX45_06710 or HLX45_09635 or HLX45_11755.
- MNXM1105762 + MNXM12236 => MNXM1105936 + MNXM12233 in the cytosol_3. MNXR157283_c3, encoded by HLX45_10935.
- MNXM1104435 + MNXM1105936 => MNXM1105762 + MNXM1104661 in the cytosol_3. MNXR192388_c3, encoded by HLX45_06710 or HLX45_09635 or HLX45_11755.
- MNXM1105762 + MNXM1104661 => MNXM1104435 + MNXM1105936 in the cytosol_3. MNXR192388_c3_r, encoded by HLX45_06710 or HLX45_09635 or HLX45_11755.
- MNXM1 + MNXM1104435 + MNXM1105937 => MNXM1105762 + MNXM1104661 in the cytosol_3. MNXR192389_c3, encoded by HLX45_01400 or HLX45_02140 or HLX45_05525 or HLX45_06820 or HLX45_07510 or HLX45_13045 or HLX45_13260.
- H2O + MNXM1104661 => MNXM1104711 in the cytosol_3. MNXR153439_c3_r, encoded by HLX45_06060 or HLX45_11790 or HLX45_12285 or HLX45_12980.
- MNXM1104711 => H2O + MNXM739105 in the cytosol_3. MNXR153437_c3, encoded by HLX45_06060 or HLX45_11790 or HLX45_12285 or HLX45_12980.
- MNXM1 + MNXM10 + MNXM739105 => MNXM8 + MNXM164739 in the cytosol_3. MNXR95314_c3_r, encoded by HLX45_06465 or HLX45_06470.
- MNXM1104266 + MNXM164739 => MNXM727276 + MNXM1103776 in the cytosol_3. MNXR95202_c3, encoded by HLX45_09640 or HLX45_11805.
- MNXM727276 + MNXM1103776 => MNXM1104266 + MNXM1104435 in the cytosol_3. MNXR190503_c3_r, encoded by HLX45_01700 or HLX45_09640 or HLX45_11805.
- MNXM3 + MNXM1104266 + MNXM60 => MNXM1 + MNXM9 + MNXM40333 + MNXM1106093 in the cytosol_3. MNXR190515_c3, encoded by HLX45_12405 or HLX45_13530.
- 3 MNXM1 + 2 MNXM738702 + MNXM1106093 + MNXM750 => H2O + 2 MNXM5 + MNXM13 + MNXM727276 + MNXM1043 in the cytosol_3. MNXR191045_c3, encoded by HLX45_06695.
- 3 MNXM1 + 2 MNXM738702 + MNXM1106093 + MNXM1043 => H2O + 2 MNXM5 + MNXM402 + MNXM13 + MNXM727276 in the cytosol_3. MNXR191049_c3, encoded by HLX45_06695.
- MNXM1 + MNXM13 + MNXM1104774 + 2 MNXM169 => MNXM20 + MNXM727276 + 2 MNXM178 in the cytosol_3. MNXR188596_c3, encoded by HLX45_08375.
- 2 MNXM10 + MNXM1104270 + 2 MNXM178 => 2 MNXM8 + MNXM1104300 + 2 MNXM169 in the cytosol_3. rxn90001_c3, encoded by HLX45_00355 or HLX45_12355.
- MNXM9 + MNXM1104300 => MNXM727276 + MNXM2105 in the cytosol_3. MNXR145910_c3, no gene assigned.
- MNXM727276 + MNXM2105 => MNXM9 + MNXM1104300 in the cytosol_3. MNXR145910_c3_r, encoded by HLX45_15660.
- 4 MNXM1 + MNXM3 + MNXM1104300 + MNXM60 => MNXM9 + MNXM40333 + MNXM1104259 in the cytosol_3. MNXR150454_c3, encoded by HLX45_11295.
- MNXM40333 + MNXM1093418 => MNXM1 + MNXM9 + MNXM10 + MNXM728294 in the cytosol_3. MNXR159747_c3, encoded by HLX45_02600.
- MNXM1 + MNXM10 + MNXM606 => H2O + MNXM8 + MNXM83 in the cytosol_3. MNXR100874_c3, encoded by HLX45_10530 or (HLX45_10530 and HLX45_10535).
- MNXM83 => MNXM132 in the cytosol_3. MNXR100796_c3, encoded by HLX45_09650 or HLX45_10540.
- MNXM132 => MNXM1 + MNXM11 + MNXM3288 in the cytosol_3. MNXR111770_c3, no gene assigned.
- MNXM1 + MNXM11 + MNXM1103365 => MNXM1104453 + MNXM736127 in the cytosol_3. MNXR152886_c3, encoded by HLX45_13045.
- MNXM3 + MNXM1104453 => MNXM11 + MNXM728132 in the cytosol_3. MNXR153056_c3, encoded by HLX45_06190.
- MNXM11 + MNXM40333 => MNXM728294 + MNXM332 in the cytosol_3. MNXR95451_c3_r, encoded by HLX45_07935.
- MNXM728294 + MNXM332 => MNXM11 + MNXM40333 in the cytosol_3. MNXR95451_c3, encoded by HLX45_07935.
- MNXM11 + MNXM1104754 => MNXM1 + MNXM1101474 + MNXM1106067 in the cytosol_3. MNXR144933_c3_r, encoded by HLX45_10705 and HLX45_10710.
- MNXM3 + MNXM729302 + MNXM1101474 => 2 MNXM1 + MNXM9 + MNXM40333 + MNXM1103718 in the cytosol_3. MNXR190281_c3, encoded by HLX45_10470.
- MNXM1 + MNXM90509 + MNXM1103718 => MNXM11 + MNXM4507 in the cytosol_3. MNXR190876_c3, encoded by HLX45_08380.
- MNXM11 + MNXM1108016 => MNXM1 + MNXM1104453 + MNXM274 in the cytosol_3. MNXR188491_c3_r, encoded by HLX45_02810.
- H2O + MNXM37 + MNXM1104453 => MNXM11 + MNXM741173 + MNXM1104549 in the cytosol_3. MNXR188137_c3, encoded by HLX45_01365 and HLX45_01370.
- MNXM3 + MNXM29 + MNXM1104549 => MNXM1 + MNXM9 + MNXM40333 + MNXM1104522 in the cytosol_3. MNXR188698_c3, encoded by HLX45_01295.
- MNXM1102376 + MNXM1104522 => MNXM1 + MNXM1103936 + MNXM1094915 in the cytosol_3. MNXR165700_c3, no gene assigned.
- H2O + MNXM3 + MNXM37 + MNXM1094915 => MNXM1 + MNXM9 + MNXM40333 + MNXM741173 + MNXM1094916 in the cytosol_3. MNXR165854_c3, encoded by HLX45_07600.
- MNXM3 + MNXM1094916 => MNXM1105983 + MNXM1 + MNXM9 + MNXM40333 in the cytosol_3. MNXR108734_c3, encoded by HLX45_05860.
- 2 MNXM1105983 + 2 H2O => 2 MNXM1 + 2 MNXM1104899 + 2 MNXM734590 + MNXM735438 + 2 MNXM9 in the cytosol_3. MNXR136143_c3_r, no gene assigned.
- MNXM1104899 + MNXM3 => MNXM1 + MNXM40333 + MNXM1104391 in the cytosol_3. MNXR188235_c3, encoded by HLX45_06705.
- MNXM3 + MNXM1104391 => MNXM40333 + MNXM1101289 in the cytosol_3. MNXR103045_c3, encoded by HLX45_11920.
- MNXM1 + MNXM960 + MNXM1101289 => MNXM11 + MNXM662 in the cytosol_3. MNXR188922_c3, spontaneous (no gene).
- MNXM11 + MNXM1103300 => MNXM1 + MNXM3 + MNXM1108016 in the cytosol_3. MNXR188513_c3_r, encoded by HLX45_01775.
- MNXM1 + MNXM3 + MNXM1108016 => MNXM11 + MNXM1103300 in the cytosol_3. MNXR188513_c3, encoded by HLX45_04065.
- H2O + MNXM1103300 => 2 MNXM1 + MNXM728294 + MNXM1108016 in the cytosol_3. MNXR190936_c3, encoded by HLX45_03620 or HLX45_08225 or HLX45_09050.
- H2O + MNXM1108016 => MNXM9 + MNXM1102169 in the cytosol_3. MNXR188523_c3, encoded by HLX45_01400 or HLX45_02140 or HLX45_05525 or HLX45_06820 or HLX45_07510 or HLX45_13260.
- MNXM9 + MNXM1102169 => MNXM1 + MNXM274 + MNXM1103205 in the cytosol_3. MNXR188521_c3, encoded by HLX45_00865.
- MNXM1103205 => MNXM1104056 in the cytosol_3. MNXR189820_c3, encoded by HLX45_07450.
- MNXM1104056 + MNXM158 => H2O + MNXM2276 in the cytosol_3. MNXR188712_c3, encoded by HLX45_11830.
- H2O + MNXM1104056 => MNXM9 + MNXM1108051 in the cytosol_3. MNXR188742_c3, encoded by HLX45_15280.
- MNXM158 + MNXM1108051 => H2O + MNXM1103104 in the cytosol_3. MNXR173048_c3_r, encoded by HLX45_04305.
- MNXM9 + MNXM1103104 => MNXM158 + MNXM1103205 in the cytosol_3. MNXR133772_c3, no gene assigned.
- MNXM1103205 + MNXM761 => MNXM9 + MNXM1104207 in the cytosol_3. MNXR188732_c3, no gene assigned.
- H2O + MNXM1 + MNXM1104207 => MNXM1103104 + MNXM729302 in the cytosol_3. MNXR190856_c3, encoded by HLX45_03910.
- MNXM3 + MNXM1103104 => MNXM1 + MNXM40333 + MNXM1104823 in the cytosol_3. MNXR188986_c3, encoded by HLX45_03910.
- H2O + MNXM1104823 => MNXM9 + MNXM1103104 in the cytosol_3. MNXR188529_c3, encoded by HLX45_06600.
- MNXM1103104 + MNXM1103553 => MNXM1 + MNXM1103285 + MNXM1104823 in the cytosol_3. MNXR188988_c3, no gene assigned.
- MNXM1 + MNXM73 + MNXM1103285 => MNXM23 + MNXM1103553 in the cytosol_3. MNXR188179_c3, encoded by HLX45_11000.
- MNXM1103553 + MNXM1101868 + MNXM1108206 => 2 MNXM1 + MNXM9 + MNXM1103285 + MNXM1103622 in the cytosol_3. MNXR192666_c3, encoded by HLX45_14325.
- MNXM1103285 + MNXM741334 => H2O + MNXM436 + MNXM729079 in the cytosol_3. MNXR146323_c3, encoded by HLX45_11695.
- MNXM1 + MNXM73 + MNXM436 => MNXM23 + MNXM344 in the cytosol_3. MNXR95613_c3, encoded by HLX45_15110.
- MNXM164 + MNXM23 => MNXM337 in the cytosol_3. MNXR96711_c3, no gene assigned.
- MNXM337 + MNXM37 => MNXM741173 + MNXM1458 in the cytosol_3. MNXR95440_c3, encoded by HLX45_07935.
- MNXM1458 => MNXM23 + MNXM1 + MNXM421 in the cytosol_3. MNXR95436_c3, encoded by HLX45_11430.
- MNXM1 + MNXM738702 + MNXM1532 => MNXM5 + MNXM1178 in the cytosol_3. MNXR95898_c3, encoded by HLX45_01635.
- H2O + MNXM1178 => MNXM9 + MNXM737103 in the cytosol_3. MNXR96145_c3, encoded by HLX45_03490 or HLX45_10995.
- MNXM1102294 + MNXM737103 => 2 H2O + MNXM9 + MNXM1107754 in the cytosol_3. MNXR192628_c3, encoded by HLX45_08710.
- 2 MNXM1107754 => MNXM270 + MNXM737103 in the cytosol_3. MNXR192029_c3, encoded by HLX45_08710.
- MNXM1 + MNXM738702 + MNXM270 => MNXM5 + MNXM727501 in the cytosol_3. MNXR153582_c3, encoded by HLX45_06845 or HLX45_15600.
- H2O + MNXM821 + MNXM5 => 2 MNXM1 + MNXM738702 + MNXM1094052 in the cytosol_3. MNXR95754_c3, encoded by HLX45_02140.